# Sulfur cycle - Hafnia alvei
KEGG pathway hav01320
Organism: Hafnia alvei (Prokaryotes > Bacteria > Enterobacteria > Hafnia)
The steps and any description are KEGG's general ones. This genome's genes are matched to them by orthology.
Only part of this genome's gene assignments is listed here.
Class: Pathway map

Assimilatory sulfate reduction, sulfate => H2S (module M00176, complete in this genome)
Step 1: Sulfate => Adenylyl sulfate. ATP + Sulfate <=> Diphosphate + Adenylyl sulfate (R00529, EC 2.7.7.4). Catalysed by sulfate adenylyltransferase subunit 1: cysN (AT03_17660).
Step 2: Adenylyl sulfate => 3'-Phosphoadenylyl sulfate. Reaction R00509.
Step 3: 3'-Phosphoadenylyl sulfate => Sulfite. Reaction R02021.
Step 4: Sulfite => Hydrogen sulfide. Hydrogen sulfide + 3 NADP+ + 3 H2O <=> Sulfite + 3 NADPH + 3 H+ (R00858, EC 1.8.1.2). Catalysed by sulfite reductase (NADPH) flavoprotein alpha-component: cysJ (AT03_16280).

Further reactions
- Hydrogen sulfide => L-Cysteine. O-Acetyl-L-serine + Hydrogen sulfide <=> L-Cysteine + Acetate (R00897, EC 2.5.1.47). Catalysed by cysteine synthase: AT03_07220, AT03_16550.

Modules complete in this genome
- Cysteine biosynthesis, serine => cysteine (M00021)
- Assimilatory sulfate reduction, sulfate => H2S (M00176)
